Reactions with no subsystem in Achromobacter xylosoxidans
Subsystem of Achromobacter xylosoxidans GCA_010815595.1 (cristalzucsd/Achromobacter_xylosoxidans), a genome-scale metabolic model of Achromobacter xylosoxidans. It holds 19 reactions and 9 genes.

1. Superoxide dismutase, EC 1.15.1.1
   2 H+ + 2 Superoxide anion -> O2 + Hydrogen peroxide  (periplasm)
   Genes: G_NEV07786__46__1 or G_NEV07786__46__1 or G_NEV04020__46__1 or G_NEV05273__46__1
   Rhea 20696, 20699; KEGG R00275; MetaNetX MNXR104498

2. DsbC:glutathione thiotransferase
   Protein disulfide isomerase II (oxidized) + 2 Reduced glutathione -> Protein disulfide isomerase II (reduced) + Oxidized glutathione  (periplasm)
   Genes: G_NEV07218__46__1
   MetaNetX MNXR97793

3. Aminopeptidase
   H2O + L alanylglycine <-> L-Alanine + Glycine  (cytoplasm)

4. E. coli biomass objective function (iML1515) - core - with 75.37 GAM estimate
   0.000714625 10-Formyltetrahydrofolate [cytoplasm] + 0.000714625 Pyridoxal 5'-phosphate [cytoplasm] + 0.000492846 Two disacharide linked murein units, tripeptide crosslinked tetrapeptide (A2pm->D-ala) (middle of chain) [periplasm] + 0.192098 L-Threonine [cytoplasm] + 0.000714625 Reduced glutathione [cytoplasm] + 0.000714625 Thiamine diphosphate [cytoplasm] + 0.000255337 Nickel [cytoplasm] + 0.000546247 Manganese [cytoplasm] + 2.24322e-05 Molybdopterin guanine dinucleotide [cytoplasm] + 0.000714625 Siroheme [cytoplasm] + 0.279582 L-Serine [cytoplasm] + 0.176177 CTP [cytoplasm] + 0.000894083 Acetyl-CoA [cytoplasm] + 0.237993 L-Arginine [cytoplasm] + 0.315858 L-Aspartate [cytoplasm] + 0.00109567 Two linked disacharide tripeptide murein units (uncrosslinked, middle of chain) [periplasm] + 0.000714625 5-Methyltetrahydrofolate [cytoplasm] + 0.00586762 NAD+ [cytoplasm] + 0.00685773 Magnesium [cytoplasm] + 0.438244 L-Methionine [cytoplasm] + 0.010287 Ammonium [cytoplasm] + 0.000714625 Chorismate [cytoplasm] + 0.000269566 Zinc [cytoplasm] + 0.000714625 Ubiquinol-8 [cytoplasm] + 0.550902 L-Tyrosine [cytoplasm] + 0.0116256 L-Cysteine [cytoplasm] + 0.000714625 S-Adenosyl-L-methionine [cytoplasm] + 0.280834 L-Tryptophan [cytoplasm] + 0.111063 L-Lysine [cytoplasm] + 75.4606 ATP [cytoplasm] + 0.000714625 5,6,7,8-Tetrahydrofolate [cytoplasm] + 0.0197853 DTTP [cytoplasm] + 0.126409 Phosphatidylethanolamine (dihexadecanoyl, n-C16:0) [periplasm] + 0.0303372 Phosphatidylglycerol (dihexadecanoyl, n-C16:0) [periplasm] + 0.302691 Glycogen [cytoplasm] + 0.0417704 DCTP [cytoplasm] + 0.00842653 Cardiolipin (tetrahexadecanoyl, n-C16:0) [periplasm] + 0.000282021 Cardiolipin (tetraoctadec-11-enoyl, n-C18:1) [periplasm] + 0.00423127 Phosphatidylethanolamine (dioctadec-11-enoyl, n-C18:1) [periplasm] + 1.97629e-05 Co2+ [cytoplasm] + 0.0834495 UTP [cytoplasm] + 0.154303 Potassium [cytoplasm] + 0.00530832 Fe2+ [cytoplasm] + 0.0197611 DATP [cytoplasm] + 0.00143246 NADP+ [cytoplasm] + 0.169985 L-Glutamate [cytoplasm] + 0.385286 L-Isoleucine [cytoplasm] + 0.000714625 Heme O [cytoplasm] + 0.00438347 Two linked disacharide tetrapeptide murein units (uncrosslinked, middle of chain) [periplasm] + 0.0839953 L-Glutamine [cytoplasm] + 0.00101551 Phosphatidylglycerol (dioctadec-11-enoyl, n-C18:1) [periplasm] + 0.00617235 Iron (Fe3+) [cytoplasm] + 2.24322e-05 Molybdopterin cytosine dinucleotide [cytoplasm] + 0.166992 L-Alanine [cytoplasm] + 0.537977 L-Phenylalanine [cytoplasm] + 0.000714625 5,10-Methylenetetrahydrofolate [cytoplasm] + 0.000560476 Copper [cytoplasm] + 0.000176253 Undecaprenyl diphosphate [cytoplasm] + 0.0152015 KDO(2)-lipid IV(A) [extracellular] + 70.457 H2O [cytoplasm] + 0.00411464 Calcium [cytoplasm] + 0.0813022 Glycine [cytoplasm] + 9.93425e-05 Malonyl CoA [cytoplasm] + 0.00443805 Two disacharide linked murein units, tetrapeptide corsslinked tetrapeptide (A2pm->D-ala) (middle of chain) [periplasm] + 0.00411464 Chloride [cytoplasm] + 0.00802618 Phosphatidylethanolamine (dihexadec-9enoyl, n-C16:1) [periplasm] + 0.00822014 L-Histidine [cytoplasm] + 2.05534e-05 [2Fe-2S] iron-sulfur cluster [cytoplasm] + 0.000714625 Riboflavin [cytoplasm] + 0.00192628 Phosphatidylglycerol (dihexadec-9-enoyl, n-C16:1) [periplasm] + 0.00342926 Sulfate [cytoplasm] + 0.106617 Putrescine [cytoplasm] + 0.17603 GTP [cytoplasm] + 6.4092e-06 Biotin [cytoplasm] + 0.000714625 Protoheme [cytoplasm] + 0.00107354 NADPH [cytoplasm] + 0.241178 L-Valine [cytoplasm] + 0.319096 L-Proline [cytoplasm] + 5.53361e-06 Molybdate [cytoplasm] + 0.000205534 [4Fe-4S] iron-sulfur cluster [cytoplasm] + 0.000144207 NADH [cytoplasm] + 0.00184585 CoA [cytoplasm] + 0.192098 L-Asparagine [cytoplasm] + 0.315858 L-Leucine [cytoplasm] + 0.00054824 Three disacharide linked murein units (tetrapeptide crosslinked tetrapeptide (A2pm->D-ala) & tetrapeptide corsslinked tetrapeptide (A2pm->D-ala)) (middle of chain) [periplasm] + 0.0417354 DGTP [cytoplasm] + 0.000714625 FAD [cytoplasm] + 0.000314051 Succinyl-CoA [cytoplasm] + 0.000535079 Cardiolipin (tetrahexadec-9-enoyl, n-C16:1) [periplasm] -> 75.3772 H+ [cytoplasm] + 75.3772 ADP [cytoplasm] + 75.3741 Phosphate [cytoplasm] + 0.642056 Diphosphate [cytoplasm]

5. Aminopeptidase
   H2O + Ala Gln <-> L-Glutamine + L-Alanine  (cytoplasm)

6. Aminopeptidase
   H2O + Ala L glu L <-> L-Glutamate + L-Alanine  (cytoplasm)

7. Aminopeptidase
   H2O + Ala His <-> L-Alanine + L-Histidine  (cytoplasm)

8. Aminopeptidase
   H2O + Ala Leu <-> L-Alanine + L-Leucine  (cytoplasm)

9. Aminopeptidase
   H2O + Ala L Thr L <-> L-Threonine + L-Alanine  (cytoplasm)

10. Aminopeptidase
   H2O + Met L ala L <-> L-Methionine + L-Alanine  (cytoplasm)

11. E. coli biomass objective function (iML1515) - WT - with 75.37 GAM estimate
   0.000223 10-Formyltetrahydrofolate [cytoplasm] + 0.000223 Pyridoxal 5'-phosphate [cytoplasm] + 0.000605 Two disacharide linked murein units, tripeptide crosslinked tetrapeptide (A2pm->D-ala) (middle of chain) [periplasm] + 0.246506 L-Threonine [cytoplasm] + 0.000223 Adenosylcobalamin [cytoplasm] + 0.000223 Reduced glutathione [cytoplasm] + 0.000223 Thiamine diphosphate [cytoplasm] + 0.000307 Nickel [cytoplasm] + 0.000658 Manganese [cytoplasm] + 7e-06 Molybdopterin guanine dinucleotide [cytoplasm] + 0.000223 Siroheme [cytoplasm] + 0.209684 L-Serine [cytoplasm] + 0.129799 CTP [cytoplasm] + 0.000279 Acetyl-CoA [cytoplasm] + 0.28742 L-Arginine [cytoplasm] + 0.234232 L-Aspartate [cytoplasm] + 0.001345 Two linked disacharide tripeptide murein units (uncrosslinked, middle of chain) [periplasm] + 0.000223 5-Methyltetrahydrofolate [cytoplasm] + 0.001787 NAD+ [cytoplasm] + 0.008253 Magnesium [cytoplasm] + 0.149336 L-Methionine [cytoplasm] + 0.012379 Ammonium [cytoplasm] + 0.000223 Chorismate [cytoplasm] + 0.000324 Zinc [cytoplasm] + 0.000223 Ubiquinol-8 [cytoplasm] + 0.133993 L-Tyrosine [cytoplasm] + 0.088988 L-Cysteine [cytoplasm] + 0.000223 S-Adenosyl-L-methionine [cytoplasm] + 0.055234 L-Tryptophan [cytoplasm] + 0.333448 L-Lysine [cytoplasm] + 75.5522 ATP [cytoplasm] + 0.000223 5,6,7,8-Tetrahydrofolate [cytoplasm] + 0.024805 DTTP [cytoplasm] + 0.044164 Phosphatidylethanolamine (dihexadecanoyl, n-C16:0) [periplasm] + 0.010599 Phosphatidylglycerol (dihexadecanoyl, n-C16:0) [periplasm] + 0.154187 Glycogen [cytoplasm] + 0.025612 DCTP [cytoplasm] + 0.002944 Cardiolipin (tetrahexadecanoyl, n-C16:0) [periplasm] + 0.00118 Cardiolipin (tetraoctadec-11-enoyl, n-C18:1) [periplasm] + 0.008151 Core oligosaccharide lipid A [extracellular] + 0.017704 Phosphatidylethanolamine (dioctadec-11-enoyl, n-C18:1) [periplasm] + 2.4e-05 Co2+ [cytoplasm] + 0.140101 UTP [cytoplasm] + 0.18569 Potassium [cytoplasm] + 0.006388 Fe2+ [cytoplasm] + 0.024805 DATP [cytoplasm] + 0.000112 NADP+ [cytoplasm] + 0.255712 L-Glutamate [cytoplasm] + 0.006744 Spermidine [cytoplasm] + 0.282306 L-Isoleucine [cytoplasm] + 0.000223 Heme O [cytoplasm] + 0.005381 Two linked disacharide tetrapeptide murein units (uncrosslinked, middle of chain) [periplasm] + 0.255712 L-Glutamine [cytoplasm] + 0.004249 Phosphatidylglycerol (dioctadec-11-enoyl, n-C18:1) [periplasm] + 0.007428 Iron (Fe3+) [cytoplasm] + 7e-06 Molybdopterin cytosine dinucleotide [cytoplasm] + 0.499149 L-Alanine [cytoplasm] + 0.180021 L-Phenylalanine [cytoplasm] + 0.000223 5,10-Methylenetetrahydrofolate [cytoplasm] + 0.000223 2-Demethylmenaquinol 8 [cytoplasm] + 0.000674 Copper [cytoplasm] + 3e-06 Lipoate (protein bound) [cytoplasm] + 5.5e-05 Undecaprenyl diphosphate [cytoplasm] + 70.0288 H2O [cytoplasm] + 0.004952 Calcium [cytoplasm] + 0.595297 Glycine [cytoplasm] + 3.1e-05 Malonyl CoA [cytoplasm] + 0.005448 Two disacharide linked murein units, tetrapeptide corsslinked tetrapeptide (A2pm->D-ala) (middle of chain) [periplasm] + 0.000223 Menaquinol 8 [cytoplasm] + 0.004952 Chloride [cytoplasm] + 0.03435 Phosphatidylethanolamine (dihexadec-9enoyl, n-C16:1) [periplasm] + 0.092056 L-Histidine [cytoplasm] + 2.5e-05 [2Fe-2S] iron-sulfur cluster [cytoplasm] + 0.000223 Riboflavin [cytoplasm] + 0.008244 Phosphatidylglycerol (dihexadec-9-enoyl, n-C16:1) [periplasm] + 0.004126 Sulfate [cytoplasm] + 0.03327 Putrescine [cytoplasm] + 0.209121 GTP [cytoplasm] + 2e-06 Biotin [cytoplasm] + 0.000223 Protoheme [cytoplasm] + 0.000335 NADPH [cytoplasm] + 0.411184 L-Valine [cytoplasm] + 0.214798 L-Proline [cytoplasm] + 7e-06 Molybdate [cytoplasm] + 0.000248 [4Fe-4S] iron-sulfur cluster [cytoplasm] + 4.5e-05 NADH [cytoplasm] + 0.000168 CoA [cytoplasm] + 0.234232 L-Asparagine [cytoplasm] + 0.437778 L-Leucine [cytoplasm] + 0.000223 Enterochelin [cytoplasm] + 0.000673 Three disacharide linked murein units (tetrapeptide crosslinked tetrapeptide (A2pm->D-ala) & tetrapeptide corsslinked tetrapeptide (A2pm->D-ala)) (middle of chain) [periplasm] + 0.025612 DGTP [cytoplasm] + 0.000223 FAD [cytoplasm] + 9.8e-05 Succinyl-CoA [cytoplasm] + 0.00229 Cardiolipin (tetrahexadec-9-enoyl, n-C16:1) [periplasm] -> 75.3772 H+ [cytoplasm] + 75.3772 ADP [cytoplasm] + 75.3732 Phosphate [cytoplasm] + 0.749831 Diphosphate [cytoplasm]

12. Aminopeptidase
   H2O + Gly Met <-> L-Methionine + Glycine  (cytoplasm)

13. Aminopeptidase
   H2O + Gly Gln <-> L-Glutamine + Glycine  (cytoplasm)

14. Glutaredoxin reductase, EC 1.8.4.2
   2 Reduced glutathione + Glutaredoxin (oxidized) -> Glutaredoxin (reduced) + Oxidized glutathione  (cytoplasm)
   Genes: G_NEV03502__46__1
   MetaNetX MNXR100431

15. DsbD reductase
   Fused thiol:disulfide interchange protein (oxidized) + Reduced thioredoxin -> Fused thiol:disulfide interchange protein (reduced) + Oxidized thioredoxin  (cytoplasm)
   Genes: G_NEV06644__46__1 and G_NEV03502__46__1
   MetaNetX MNXR97794

16. NADH peroxidase, EC 1.11.1.1
   H+ + Hydrogen peroxide + NADH -> NAD+ + 2 H2O  (cytoplasm)
   Genes: G_NEV08709__46__1
   Rhea 18510, 18511; KEGG R00090; MetaNetX MNXR101879

17. DsbG:glutathione thiotransferase
   Periplasmic disulfide isomerase/thiol-disulphide oxidase (oxidized) + 2 Reduced glutathione -> Oxidized glutathione + Periplasmic disulfide isomerase/thiol-disulphide oxidase (reduced)  (periplasm)
   Genes: G_NEV03618__46__1
   MetaNetX MNXR97795

18. Pyruvate oximation
   Pyruvate + H+ + Hydroxylamine -> H2O + Pyruvic oxime  (periplasm)
   Genes: none (spontaneous)

19. Pyruvic oxime dioxygenase
   O2 + Pyruvic oxime -> Pyruvate + 2 H+ + Nitrite  (periplasm)
   Genes: G_NEV04893__46__1